One subsystem of AGORA2 Enterococcus faecalis UAA948, a genome-scale metabolic model of Enterococcus faecalis UAA948, version 2.01: 7 reactions and 6 genes.

- Citrate <-> cis-Aconitate + H2O in the cytosol. aconitase (half-reaction A, Citrate hydro-lyase) (EC 4.2.1.3), no gene assigned.
- cis-Aconitate + H2O <-> Isocitrate in the cytosol. aconitase (half-reaction B, Isocitrate hydro-lyase) (EC 4.2.1.3), no gene assigned.
- Isocitrate + NADP+ <-> 2-Oxoglutarate + CO2 + NADPH in the cytosol. isocitrate dehydrogenase (NADP) (EC 1.1.1.42), no gene assigned.
- Citrate -> Acetate + Oxaloacetate in the cytosol. Citrate Lyase (EC 4.1.3.6), encoded by U9G_RS04120 or U9G_RS04115 or U9G_RS04125.
- L-malate + NAD+ <-> H+ + NADH + Oxaloacetate in the cytosol. Malate Dehydrogenase (EC 1.1.1.299, 1.1.1.37), encoded by 1158542.3.325_38.peg or 1158542.3.724_38.peg.
- Fumarate + Ubiquinol-8 -> Ubiquinone-8 + Succinate in the cytosol. fumarate reductase (EC 1.3.99.1), no gene assigned.
- FAD + Succinate <-> FADH2 + Fumarate in the cytosol. succinate dehydrogenase (EC 1.3.5.2), encoded by U9G_RS15220.

Genes: U9G_RS04120, U9G_RS04115, U9G_RS04125, 1158542.3.325_38.peg, 1158542.3.724_38.peg, U9G_RS15220

Subsystem: Citric acid cycle